Lysine biosynthesis in an organism or community that the file does not name
Subsystem of MethanosarcinaMazei.mdl (vicru93/Community-scale-metabolic-modelling-in-AD), a genome-scale metabolic model of an organism or community that the file does not name. It holds 13 reactions and 17 genes.
The model file names no subsystems; reactions are grouped by the subsystem or pathway that their identifiers have in BiGG, VMH, KEGG or MetaCyc, so a group may be only a fragment of its pathway.

1. (1R,2S)-1-hydroxybutane-1,2,4-tricarboxylate:NAD+ oxidoreductase (decarboxylating), EC 1.1.1.87, 1.1.1.286
   NAD + Homoisocitrate -> NADH + CO2 + 2-Oxoadipate  (cytosol)
   Genes: Methanosarcina_Mazei_REF.CDS.824 and Methanosarcina_Mazei_REF.CDS.824_mRNA
   Rhea 11903, 11901; KEGG R01934; MetaNetX MNXR139078, MNXR107239

2. 2-Hydroxybutane-1,2,4-tricarboxylate hydro-lyase, EC 4.2.1.114
   Homocitrate <-> H2O + cis-Homoaconitate  (cytosol)
   Genes: Methanosarcina_Mazei_REF.CDS.821_mRNA and Methanosarcina_Mazei_REF.CDS.1107 and Methanosarcina_Mazei_REF.CDS.821 and Methanosarcina_Mazei_REF.CDS.1107_mRNA
   Rhea 26104, 26102; KEGG R03444; MetaNetX MNXR141287, MNXR108174

3. Homoisocitrate hydro-lyase, EC 4.2.1.36, 4.2.1.114
   Homoisocitrate <-> H2O + cis-Homoaconitate  (cytosol)
   Genes: Methanosarcina_Mazei_REF.CDS.821_mRNA and Methanosarcina_Mazei_REF.CDS.1107 and Methanosarcina_Mazei_REF.CDS.821 and Methanosarcina_Mazei_REF.CDS.1107_mRNA
   Rhea 15487, 15488; KEGG R04371; MetaNetX MNXR100552, MNXR138505

4. meso-2,6-diaminoheptanedioate carboxy-lyase (L-lysine-forming), EC 4.1.1.20
   H+ + meso-2,6-Diaminopimelate -> CO2 + L-Lysine  (cytosol)
   Genes: Methanosarcina_Mazei_REF.CDS.3521 and Methanosarcina_Mazei_REF.CDS.3521_mRNA
   Rhea 15104, 15102; KEGG R00451; MetaNetX MNXR97141

5. (2R,3R)-3-methylornithine synthase, EC 5.4.99.58
   L-Lysine <-> (2R,3R)-2,5-diammonio-3-methylpentanoate  (cytosol)
   Genes: Methanosarcina_Mazei_REF.CDS.4026 and Methanosarcina_Mazei_REF.CDS.4026_mRNA
   Rhea 32760, 32762; KEGG R10010; MetaNetX MNXR113398

6. LL-2,6-diaminoheptanedioate:2-oxoglutarate aminotransferase, EC 2.6.1.83
   2-Oxoglutarate + LL-2,6-Diaminopimelate -> H2O + L-Glutamate + H+ + tetrahydrodipicolinate  (cytosol)
   Genes: Methanosarcina_Mazei_REF.CDS.2616
   Rhea 23991; KEGG R07613; MetaNetX MNXR97144, MNXR138205

7. 2,3,4,5-Tetrahydrodipicolinate:NADP+ oxidoreductase, EC 1.3.1.26
   NADP + tetrahydrodipicolinate <-> NADPH + H+ + Dihydrodipicolinate  (cytosol)
   Genes: Methanosarcina_Mazei_REF.CDS.131 and Methanosarcina_Mazei_REF.CDS.131_mRNA
   Rhea 35334; KEGG R04199; MetaNetX MNXR139260, MNXR142020

8. 2,3,4,5-tetrahydrodipicolinate:NADP+ 4-oxidoreductase
   H2O + NADP + tetrahydrodipicolinate <-> NADPH + H+ + (2S,4S)-4-Hydroxy-2,3,4,5-tetrahydrodipicolinate  (cytosol)
   Genes: Methanosarcina_Mazei_REF.CDS.131 and Methanosarcina_Mazei_REF.CDS.131_mRNA
   KEGG R04199

9. 2,3,4,5-tetrahydrodipicolinate:NAD+ 4-oxidoreductase, EC 1.17.1.8
   H2O + NAD + tetrahydrodipicolinate <-> NADH + H+ + (2S,4S)-4-Hydroxy-2,3,4,5-tetrahydrodipicolinate  (cytosol)
   Genes: Methanosarcina_Mazei_REF.CDS.131 and Methanosarcina_Mazei_REF.CDS.131_mRNA
   KEGG R04198

10. L-aspartate-4-semialdehyde hydro-lyase [adding pyruvate and cyclizing; (2S,4S)-4-hydroxy-2,3,4,5-tetrahydrodipicolinate-forming], EC 4.3.3.7
   Pyruvate + L-Aspartate4-semialdehyde -> H2O + H+ + (2S,4S)-4-Hydroxy-2,3,4,5-tetrahydrodipicolinate  (cytosol)
   Genes: Methanosarcina_Mazei_REF.CDS.132 and Methanosarcina_Mazei_REF.CDS.132_mRNA
   KEGG R10147; MetaNetX MNXR113514

11. [c0]
   H2O + NAD + (2R,3R)-3-Methylornithinyl-N6-lysine <-> NADH + NH3 + H+ + (2R,3R)-3-methylglutamyl-5-semialdehyde-N6-lysine  (cytosol)
   Genes: Methanosarcina_Mazei_REF.CDS.4028_mRNA and Methanosarcina_Mazei_REF.CDS.4028
   KEGG R10012; MetaNetX MNXR113400

12. rxn03012, EC 3.5.99.-
   L-2-Amino-6-oxopimelate -> H2O + H+ + tetrahydrodipicolinate  (cytosol)
   Rhea 24800, 24798; KEGG R04336; MetaNetX MNXR108820, MNXR139271

13. L-2-Aminoadipate:2-oxoglutarate aminotransferase, EC 2.6.1.39
   L-2-Aminoadipate + 2-Oxoglutarate -> L-Glutamate + 2-Oxoadipate  (cytosol)
   Rhea 12604; KEGG R01939; MetaNetX MNXR95160